Lysine metabolism in Streptococcus agalactiae GB00651
Subsystem of AGORA2 Streptococcus agalactiae GB00651, a genome-scale metabolic model of Streptococcus agalactiae GB00651, version 2.01. It holds 5 reactions and 4 genes.

reaction | equation | compartment | EC | gene rule | PMID
Lysine biosynthesis AAA pathway 2/AcetylCoA to Lysine | N2-Acetyl-L-aminoadipyl-delta-phosphate + NADPH → N2-Acetyl-L-aminoadipate semialdehyde + NADP+ + phosphate | cytosol | - | WP_000542450.1 or SAG0335_RS110920 | -
N2-(D-1-carboxylethyl)-L-lysine:NADP+ oxidoreductase (L-lysine-forming) | H2O + Lysopine + NADP+ ⇌ H+ + L-lysine + NADPH + Pyruvate | cytosol | - | SAG0335_RS116280 or WP_001865901.1 | -
dihydrodipicolinate synthase | L-Aspartate 4-semialdehyde + Pyruvate → 2,3-Dihydrodipicolinate + 2 H2O + H+ | cytosol | 4.3.3.7 | - | -
dihydrodipicolinate reductase (NADPH) | 2,3-Dihydrodipicolinate + H+ + NADPH → NADP+ + 2,3,4,5-Tetrahydrodipicolinate | cytosol | 1.3.1.26 | - | -
2,3,4,5-Tetrahydrodipicolinate conversion to L-2-Amino-6-oxopimelate (spontaneous) | H2O + H+ + 2,3,4,5-Tetrahydrodipicolinate → L-2-Amino-6-oxopimelate | cytosol | - | - | -